Generated by homology with MetaCyc database (JunGeng/Microbiota-D3): molybdenum cofactor biosynthesis
Organism: Edwardsiella tarda
6 reactions and 7 genes.

1. GTP 3',8'-cyclase, EC 4.1.99.22
   A(H2) + GTP + S-Adenosyl-L-methionine → an oxidized electron carrier + 5'-deoxyadenosine + (8S)-3',8-cyclo-7,8-dihydroguanosine 5'-triphosphate + L-methionine + H+  (system)
   Genes: WP_005288118.1

2. cyclic pyranopterin monophosphate synthase, EC 4.6.1.17
   (8S)-3',8-cyclo-7,8-dihydroguanosine 5'-triphosphate → diphosphate + cyclic pyranopterin phosphate  (system)
   Genes: moaC

3. molybdopterin synthase, EC 2.8.1.12
   cyclic pyranopterin phosphate + 2 Thiocarboxylated-MPT-synthases + H2O → molybdopterin + 2 C-terminal Gly-Gly residue + 4 H+  (system)
   Genes: moaE or moaD

4. molybdopterin adenylyltransferase, EC 2.7.7.75
   ATP + molybdopterin + H+ → molybdopterin adenine dinucleotide + diphosphate  (system)
   Genes: WP_005282446.1

5. molybdopterin molybdotransferase, EC 2.10.1.1
   molybdate + molybdopterin adenine dinucleotide + H+ → AMP + MoO2-molybdopterin cofactor + H2O  (system)
   Genes: WP_005284015.1

6. molybdopterin synthase sulfurtransferase, EC 2.8.1.11
   Carboxyadenylated-MPT-synthases + A(H2) + C15812 → AMP + an oxidized electron carrier + -Cys- + H+ + Thiocarboxylated-MPT-synthases  (system)
   Genes: K8O98_RS13410